anhydromuropeptides recycling I in Haemophilus parainfluenzae ATCC 33392
Subsystem of Generated by homology with MetaCyc database (JunGeng/Microbiota-D3), a genome-scale metabolic model of Haemophilus parainfluenzae ATCC 33392. It holds 12 reactions and 12 genes.

1. anhydro-N-acetylmuramoyl-L-alanine amidase;1,6-anhydro-N-acetylmuramoyl-L-alanine amidase (RXN0-5225), EC 3.5.1.28
   GlcNAc-1,6-anhMurNAc-L-Ala-gamma-D-Glu-DAP-D-Ala + H2O => N-acetyl-beta-D-glucosamine-1,6-anhydro-N-acetyl-beta-D-muramate + L-alanyl-gamma-D-glutamyl-meso-2,6-diaminopimeloyl-D-alanine  (system)
   Genes: ampD

2. beta-N-acetylhexosaminidase;glcNAc-1,6-anhMurNAcaminidase (RXN0-5226), EC 3.2.1.52
   N-acetyl-beta-D-glucosamine-1,6-anhydro-N-acetyl-beta-D-muramate + H2O => 1,6-anhydro-N-acetyl-beta-muramate + N-acetyl-beta-D-glucosamine  (system)
   Genes: nagZ

3. anhydro-N-acetylmuramic acid kinase (RXN0-4621), EC 2.7.1.170
   ATP + 1,6-anhydro-N-acetyl-beta-muramate + H2O => ADP + N-acetyl-D-muramate 6-phosphate + H+  (system)
   Genes: I6H57_RS07620

4. N-acetylmuramic acid 6-phosphate etherase (RXN0-4641), EC 4.2.1.126
   N-acetyl-D-muramate 6-phosphate + H2O <=> (R)-lactate + N-Acetyl-D-glucosamine 6-phosphate  (system)
   Genes: murQ

5. N-acetylglucosamine-6-phosphate deacetylase (NAG6PDEACET-RXN), EC 3.5.1.25
   N-Acetyl-D-glucosamine 6-phosphate + H2O => acetate + D-Glucosamine phosphate  (system)
   Genes: nagA

6. phosphoglucosamine mutase (5.4.2.10-RXN), EC 5.4.2.10
   D-Glucosamine phosphate <=> alpha-D-glucosamine 1-phosphate  (system)
   Genes: glmM

7. glucosamine-1-phosphate N-acetyltransferase;glucosamine-1-phosphate acetyltransferase (2.3.1.157-RXN), EC 2.3.1.157
   acetyl-CoA + alpha-D-glucosamine 1-phosphate => CoA + N-acetyl-alpha-D-glucosamine 1-phosphate + H+  (system)
   Genes: glmU

8. UDP-N-acetylglucosamine pyrophosphorylase;N-acetylglucosamine-1-phosphate uridylyltransferase;N-acetylglucosamine-1-phosphate uridyltransferase;UDP-N-acetylglucosamine diphosphorylase (NAG1P-URIDYLTRANS-RXN), EC 2.7.7.23
   N-acetyl-alpha-D-glucosamine 1-phosphate + H+ + UTP => diphosphate + UDP-N-acetyl-alpha-D-glucosamine  (system)
   Genes: glmU

9. UDP-N-acetylglucosamine 1-carboxyvinyltransferase;UDP-N-acetylglucosamine enolpyruvyl transferase (UDPNACETYLGLUCOSAMENOLPYRTRANS-RXN), EC 2.5.1.7
   phosphoenolpyruvate + UDP-N-acetyl-alpha-D-glucosamine => phosphate + UDP-N-acetyl-alpha-D-glucosamine-enolpyruvate  (system)
   Genes: murA

10. UDP-N-acetylenolpyruvylglucosamine reductase;UDP-N-acetylenolpyruvoylglucosamine reductase (UDPNACETYLMURAMATEDEHYDROG-RXN), EC 1.3.1.98
   NADPH + H+ + UDP-N-acetyl-alpha-D-glucosamine-enolpyruvate => NADP+ + UDP-N-acetyl-alpha-D-muramate  (system)
   Genes: murB

11. UDP-N-acetylmuramate--L-alanyl-gamma-D-glutamyl-meso-2,6-diaminoheptandioate ligase;UDP-N-acetylmuramate:L-alanyl-gamma-D-glutamyl-meso-diaminopimelate ligase (RXN0-2361), EC 6.3.2.45
   ATP + L-alanyl-gamma-D-glutamyl-meso-diaminopimelate + UDP-N-acetyl-alpha-D-muramate => ADP + H+ + phosphate + UDP-N-acetyl-alpha-D-muramoyl-L-alanyl-gamma-D-glutamyl-meso-2,6-diaminopimelate  (system)
   Genes: mpl

12. peptidoglycan LD-carboxypeptidase;muramoyltetrapeptide carboxypeptidase;L,D-carboxypeptidase (RXN0-5227), EC 3.4.17.13
   L-alanyl-gamma-D-glutamyl-meso-2,6-diaminopimeloyl-D-alanine + H2O => D-alanine + L-alanyl-gamma-D-glutamyl-meso-diaminopimelate  (system)
   Genes: I6H57_RS02280 or I6H57_RS04320

Genes: I6H57_RS02280, I6H57_RS04320, nagZ, ampD, murQ, I6H57_RS07620, mpl, glmM, glmU, murB, murA, nagA